Path2Models BMID000000141240: Carbon fixation in photosynthetic organisms
Organism: Moorella thermoacetica (strain ATCC 39073)
20 reactions and 35 genes.
The model assigns no subsystems; reactions are grouped by the KEGG pathway of their KEGG reaction, so a group may be only a fragment of its pathway. Arrows are two-way because the pipeline did not curate directions.

1. D-fructose-1,6-bisphosphate D-glyceraldehyde-3-phosphate-lyase (glycerone-phosphate-forming), EC 4.1.2.13
   D-fructofuranose 1,6-bisphosphate(4-) ⇌ D-glyceraldehyde 3-phosphate + glycerone phosphate  (intracellular)
   Genes: Moth_0474 or Moth_2266 or Moth_2404 or MetaCyc_GH0A_498_MONOMER or MetaCyc_GH0A_641_MONOMER or MetaCyc_GH0A_2489_MONOMER

2. D-glyceraldehyde-3-phosphate:NAD+ oxidoreductase (phosphorylating), EC 1.2.1.12, 1.2.1.13, 1.2.1.59
   H(+) + NADH(2-) + 3-phosphonato-D-glyceroyl phosphate(4-) ⇌ D-glyceraldehyde 3-phosphate + NAD(+) + phosphate  (intracellular)
   Genes: Moth_0262 or MetaCyc_GH0A_279_MONOMER

3. D-glyceraldehyde-3-phosphate aldose-ketose-isomerase, EC 5.3.1.1
   glycerone phosphate ⇌ D-glyceraldehyde 3-phosphate  (intracellular)
   Genes: Moth_0264 or MetaCyc_GH0A_281_MONOMER

4. Sedoheptulose-7-phosphate:D-glyceraldehyde-3-phosphate glycolaldehyde transferase, EC 2.2.1.1
   sedoheptulose 7-phosphate(2-) + D-glyceraldehyde 3-phosphate ⇌ D-xylulose 5-phosphate(2-) + D-ribose 5-phosphate  (intracellular)
   Genes: Moth_0236 or Moth_0237 or MetaCyc_GH0A_253_MONOMER or MetaCyc_GH0A_254_MONOMER

5. D-ribose-5-phosphate aldose-ketose-isomerase, EC 5.3.1.20, 5.3.1.6
   D-ribulose 5-phosphate(2-) ⇌ D-ribose 5-phosphate  (intracellular)
   Genes: Moth_2392 or MetaCyc_GH0A_2477_MONOMER

6. D-Ribulose-5-phosphate 3-epimerase, EC 5.1.3.1
   D-xylulose 5-phosphate(2-) ⇌ D-ribulose 5-phosphate(2-)  (intracellular)
   Genes: Moth_0914 or MetaCyc_GH0A_951_MONOMER

7. D-Fructose 6-phosphate:D-glyceraldehyde-3-phosphate glycolaldehyde transferase, EC 2.2.1.1
   D-xylulose 5-phosphate(2-) + D-erythrose 4-phosphate(2-) ⇌ D-glyceraldehyde 3-phosphate + beta-D-fructofuranose 6-phosphate(2-)  (intracellular)
   Genes: Moth_0236 or Moth_0237 or MetaCyc_GH0A_253_MONOMER or MetaCyc_GH0A_254_MONOMER

8. D-glyceraldehyde-3-phosphate:NADP+ oxidoreductase (phosphorylating), EC 1.2.1.13, 1.2.1.59
   H(+) + 3-phosphonato-D-glyceroyl phosphate(4-) + NADPH ⇌ NADP(+) + D-glyceraldehyde 3-phosphate + phosphate  (intracellular)
   Genes: Moth_0262

9. D-Xylulose 5-phosphate D-glyceraldehyde-3-phosphate-lyase (adding phosphate; acetyl-phosphate-forming), EC 4.1.2.22, 4.1.2.9
   H2O + acetyl phosphate(2-) + D-glyceraldehyde 3-phosphate ⇌ D-xylulose 5-phosphate(2-) + phosphate  (intracellular)

10. (S)-Malate:NADP+ oxidoreductase(oxaloacetate-decarboxylating), EC 1.1.1.38, 1.1.1.39, 1.1.1.40, 4.1.1.3
   CO(2) + pyruvate + NADPH ⇌ NADP(+) + (S)-malate  (intracellular)
   Genes: MetaCyc_GH0A_422_MONOMER

11. (S)-malate:NAD+ oxidoreductase (decarboxylating), EC 1.1.1.38, 1.1.1.39, 1.1.1.40, 4.1.1.3
   NAD(+) + (S)-malate ⇌ NADH(2-) + CO(2) + pyruvate  (intracellular)
   Genes: Moth_0401 or MetaCyc_GH0A_422_MONOMER

12. ATP:oxaloacetate carboxy-lyase (transphosphorylating;phosphoenolpyruvate-forming), EC 4.1.1.49
   CO(2) + ADP + phosphoenolpyruvate ⇌ ATP + oxaloacetate  (intracellular)
   Genes: Moth_0633 or Moth_1893 or MetaCyc_GH0A_669_MONOMER or MetaCyc_GH0A_1964_MONOMER

13. L-Aspartate:2-oxoglutarate aminotransferase, EC 2.6.1.1
   oxaloacetate + L-glutamate ⇌ 2-oxoglutarate + L-aspartate(1-)  (intracellular)
   Genes: Moth_1490 or MetaCyc_GH0A_1548_MONOMER

14. L-Alanine:2-oxoglutarate aminotransferase, EC 2.6.1.2
   pyruvate + L-glutamate ⇌ 2-oxoglutarate + L-alanine zwitterion  (intracellular)
   Genes: Moth_1490

15. phosphate:oxaloacetate carboxy-lyase (adding phosphate;phosphoenolpyruvate-forming), EC 4.1.1.31
   H(+) + oxaloacetate + phosphate ⇌ CO(2) + H2O + phosphoenolpyruvate  (intracellular)
   Genes: Moth_0633 or Moth_1893

16. ATP:pyruvate,phosphate phosphotransferase, EC 2.7.9.1
   pyruvate + ATP + phosphate ⇌ H(+) + diphosphate(3-) + AMP + phosphoenolpyruvate  (intracellular)
   Genes: Moth_0607 or MetaCyc_GH0A_639_MONOMER

17. (S)-malate:NAD+ oxidoreductase, EC 1.1.1.299, 1.1.1.37, 1.1.1.38
   H(+) + NADH(2-) + oxaloacetate ⇌ NAD(+) + (S)-malate  (intracellular)
   Genes: MetaCyc_GH0A_1894_MONOMER

18. D-Fructose-1,6-bisphosphate 1-phosphohydrolase, EC 3.1.3.11
   H2O + D-fructofuranose 1,6-bisphosphate(4-) ⇌ beta-D-fructofuranose 6-phosphate(2-) + phosphate  (intracellular)
   Genes: Moth_2266 or Moth_1234 or Moth_1738 or Moth_1868 or MetaCyc_GH0A_2347_MONOMER

19. Sedoheptulose 1,7-bisphosphate D-glyceraldehyde-3-phosphate-lyase, EC 4.1.2.-, 4.1.2.13
   D-erythrose 4-phosphate(2-) + glycerone phosphate ⇌ sedoheptulose 1,7-bisphosphate(4-)  (intracellular)
   Genes: Moth_0474 or Moth_2266 or Moth_2404

20. ATP:3-phospho-D-glycerate 1-phosphotransferase, EC 2.7.2.3
   3-phosphonato-D-glyceroyl phosphate(4-) + ADP ⇌ 3-phospho-D-glycerate + ATP  (intracellular)
   Genes: Moth_0263 or MetaCyc_GH0A_280_MONOMER